# Cardiolipin Biosynthesis CL(16:1(9Z)/22:5(7Z,10Z,13Z,16Z,19Z)/16:1(9Z)/20:4(5Z,8Z,11Z,14Z)) (SMP0288916)

Organism: Mus musculus
Category: Metabolite Pathway / Metabolic

## Description
Cardiolipin (CL) is an important component of the inner mitochondrial membrane where it constitutes about 20% of the total lipid composition. It is essential for the optimal function of numerous enzymes that are involved in mitochondrial energy metabolism (Wikipedia). Cardiolipin biosynthesis occurs mainly in the mitochondria, but there also exists an alternative synthesis route for CDP-diacylglycerol that takes place in the endoplasmic reticulum. This second route may supplement this pathway. All membrane-localized enzymes are coloured dark green in the image. First, dihydroxyacetone phosphate (or glycerone phosphate) from glycolysis is used by the cytosolic enzyme glycerol-3-phosphate dehydrogenase [NAD(+)] to synthesize sn-glycerol 3-phosphate. Second, the mitochondrial outer membrane enzyme glycerol-3-phosphate acyltransferase esterifies an acyl-group to the sn-1 position of sn-glycerol 3-phosphate to form 1-acyl-sn-glycerol 3-phosphate (lysophosphatidic acid or LPA). Third, the enzyme 1-acyl-sn-glycerol-3-phosphate acyltransferase converts LPA into phosphatidic acid (PA or 1,2-diacyl-sn-glycerol 3-phosphate) by esterifying an acyl-group to the sn-2 position of the glycerol backbone. PA is then transferred to the inner mitochondrial membrane to continue cardiolipin synthesis. Fourth, magnesium-dependent phosphatidate cytidylyltransferase catalyzes the conversion of PA into CDP-diacylglycerol. Fifth, CDP-diacylglycerol--glycerol-3-phosphate 3-phosphatidyltransferase synthesizes phosphatidylglycerophosphate (PGP). Sixth, phosphatidylglycerophosphatase and protein-tyrosine phosphatase dephosphorylates PGP to form phosphatidylglycerol (PG). Last, cardiolipin synthase catalyzes the synthesis of cardiolipin by transferring a phosphatidyl group from a second CDP-diacylglycerol to PG. It requires a divalent metal cation cofactor.

## References
PMID 3027100, PMID 3755721, PMID 3015943, PMID 1721057, PMID 16682971, PMID 16141072